One subsystem of Skeletal Muscle ['T3(81459)'] (ACabbia/tissueModels-distance), a genome-scale metabolic model of an organism or community that the file does not name: 20 reactions and 22 genes.
The model file names no subsystems; reactions are grouped by the subsystem or pathway that their identifiers have in BiGG, VMH, KEGG or MetaCyc, so a group may be only a fragment of its pathway.

- dihydrofolate(2-) + proton + NADPH(4-) <-> NADP(3-) + (6S)-5,6,7,8-tetrahydrofolate(2-) in the cytoplasm. dihydrofolate reductase (EC 1.5.1.3), encoded by HGNC:2861.
- ATP(4-) + 3'-dephospho-CoA(2-) -> ADP(3-) + coenzyme A(4-) + proton in the cytoplasm. dephospho-CoA kinase (EC 2.7.1.24), encoded by HGNC:29932.
- ATP(4-) + L-cysteine + L-glutamate(1-) -> ADP(3-) + L-gamma-glutamyl-L-cysteinate(1-) + proton + hydrogenphosphate in the cytoplasm. Gamma-glutamylcysteine synthetase (EC 6.3.2.2), encoded by HGNC:4311 and HGNC:4312.
- ATP(4-) + L-gamma-glutamyl-L-cysteinate(1-) + glycine -> ADP(3-) + glutathionate(1-) + proton + hydrogenphosphate in the cytoplasm. glutathione synthetase (EC 6.3.2.3), encoded by HGNC:4624.
- water + NAD(1-) -> ADP-D-ribose(2-) + proton + nicotinamide in the cytoplasm. NAD nucleosidase (EC 3.2.2.5, 3.2.2.6, 3.5.1.-), no gene assigned.
- ATP(4-) + pantothenic acid -> (R)-4'-phosphonatopantothenate(3-) + ADP(3-) + proton in the cytoplasm. pantothenate kinase (EC 2.7.1.33), encoded by HGNC:15894 or HGNC:19365 or HGNC:19366 or HGNC:8598.
- 2 5-aminolevulinic acid -> 2 water + proton + porphobilinogen(1-) in the cytoplasm. porphobilinogen synthase (EC 4.2.1.24), encoded by HGNC:395.
- water + 4 porphobilinogen(1-) -> preuroporphyrinogen(8-) + 4 ammonium in the cytoplasm. hydroxymethylbilane synthase (EC 2.5.1.61, 4.3.1.8), encoded by HGNC:4982.
- preuroporphyrinogen(8-) -> water + uroporphyrinogen III(8-) in the cytoplasm. uroporphyrinogen-III synthase (EC 4.2.1.75), encoded by HGNC:12592.
- 4 proton + uroporphyrinogen III(8-) -> 4 carbon dioxide + coproporphyrinogen III(4-) in the cytoplasm. uroporphyrinogen decarboxylase (uroporphyrinogen III) (EC 4.1.1.37), encoded by HGNC:12591.
- coproporphyrinogen III(4-) + 2 proton + dioxygen -> 2 carbon dioxide + 2 water + protoporphyrinogen(2-) in the cytoplasm. coproporphyrinogen oxidase (O2 required) (EC 1.3.3.3), encoded by HGNC:2321.
- N-[(R)-4-phosphonatopantothenoyl]-L-cysteinate(3-) + proton -> carbon dioxide + pantetheine 4'-phosphate(2-) in the cytoplasm. phosphopantothenoylcysteine decarboxylase (EC 4.1.1.36), encoded by HGNC:28107.
- ATP(4-) + pyridoxaminium(1+) -> ADP(3-) + proton + pyridoxamine 5'-phosphate(1-) in the cytoplasm. pyridoxamine kinase (EC 2.7.1.35), encoded by HGNC:8819.
- ATP(4-) + pyridoxine -> ADP(3-) + proton + pyridoxine 5'-phosphate(2-) in the cytoplasm. pyridoxine kinase (EC 2.7.1.35), encoded by HGNC:8819.
- water + pyridoxal 5'-phosphate(2-) -> hydrogenphosphate + pyridoxal in the cytoplasm. Pyridoxal 5-phosphate phosphatase (EC 3.1.3.74), encoded by HGNC:30259.
- ATP(4-) + riboflavin -> ADP(3-) + FMN(3-) + proton in the cytoplasm. riboflavin kinase (EC 2.7.1.26), encoded by HGNC:30324.
- ATP(4-) + N-ribosylnicotinamide -> ADP(3-) + proton + NMN(-) in the cytoplasm. ribosylnicotinamide kinase (EC 2.7.1.22), encoded by HGNC:26057.
- isopentenyl diphosphate(3-) <-> prenyl diphosphate(3-) in the cytoplasm. isopentenyl-diphosphate D-isomerase (EC 5.3.3.2), encoded by HGNC:23487 or HGNC:5387.
- prenyl diphosphate(3-) + isopentenyl diphosphate(3-) -> geranyl diphosphate(3-) + diphosphate(3-) in the cytoplasm. dimethylallyltranstransferase (EC 2.5.1.1), encoded by HGNC:4249.
- geranyl diphosphate(3-) + isopentenyl diphosphate(3-) -> 2-trans,6-trans-farnesyl diphosphate(3-) + diphosphate(3-) in the cytoplasm. geranyltranstransferase (EC 2.5.1.10), encoded by HGNC:4249.

Genes: HGNC:2321, HGNC:2861, HGNC:4249, HGNC:29932, HGNC:4311, HGNC:4312, HGNC:4624, HGNC:4982, HGNC:15894, HGNC:19365, HGNC:19366, HGNC:8598, HGNC:395, HGNC:28107, HGNC:8819, HGNC:30259, HGNC:30324, HGNC:26057, HGNC:12592, HGNC:12591, HGNC:23487, HGNC:5387

Subsystem: Cofactor and Prosthetic Group Biosynthesis